Pentose phosphate pathway in Staphylococcus aureus subsp aureus 21272
Subsystem of AGORA2 Staphylococcus aureus subsp aureus 21272, a genome-scale metabolic model of Staphylococcus aureus subsp aureus 21272, version 2.01. It holds 20 reactions and 19 genes.

- ATP + 2-deoxy-D-ribose → 2-deoxy-D-ribose 5-phosphate(2-) + ADP + H+ in the cytosol. Deoxyribokinase (EC 2.7.1.15), encoded by SA21272_RS08595.
- 2-deoxy-D-ribose 5-phosphate(2-) ⇌ Acetaldehyde + Glyceraldehyde 3-phosphate in the cytosol. 2-Deoxy-D-ribose-5-phosphate acetaldehyde-lyase (EC 4.1.2.4), encoded by SA21272_RS07980 or SA21272_RS11175.
- Glyceraldehyde 3-phosphate + Sedoheptulose 7-phosphate ⇌ D-Erythrose 4-phosphate + D-Fructose 6-phosphate in the cytosol. Transaldolase (EC 2.2.1.2), encoded by 904750.3.491_41.peg.
- Sedoheptulose 1,7-bisphosphate ⇌ Dihydroxyacetone phosphate + D-Erythrose 4-phosphate in the cytosol. Sedoheptulose 1,7-bisphosphate D-glyceraldehyde-3-phosphate-lyase (EC 4.1.2.13), encoded by SA21272_RS11235 or SA21272_RS07060.
- D-Erythrose 4-phosphate + D-xylulose 5-phosphate(2-) ⇌ D-Fructose 6-phosphate + Glyceraldehyde 3-phosphate in the cytosol. Transketolase (EC 2.2.1.1), encoded by 904750.3.2211_42.peg.
- alpha-D-Ribose 5-phosphate + D-xylulose 5-phosphate(2-) ⇌ Glyceraldehyde 3-phosphate + Sedoheptulose 7-phosphate in the cytosol. Transketolase (EC 2.2.1.1), encoded by 904750.3.2211_42.peg.
- ATP + Sedoheptulose 7-phosphate → ADP + H+ + Sedoheptulose 1,7-bisphosphate in the cytosol. ATPSedoheptulose 7-phosphate 1-phosphotransferase (EC 2.7.1.11), encoded by SA21272_RS06135.
- 2-Deoxy-D-ribose 1-phosphate ⇌ 2-deoxy-D-ribose 5-phosphate(2-) in the cytosol. 2-Deoxy-D-Ribose 1-Phosphate 1, 5-Phosphomutase Ec:5.4.2.7, encoded by SA21272_RS07985.
- D-Glucose 6-phosphate + NADP+ → 6-phospho-D-glucono-1,5-lactone + H+ + NADPH in the cytosol. glucose 6-phosphate dehydrogenase, encoded by SA21272_RS05235.
- 6-phospho-D-glucono-1,5-lactone + H2O → 6-Phospho-D-gluconate + H+ in the cytosol. 6-Phosphogluconolactonase (EC 3.1.1.31), encoded by 904750.3.1540_32.peg.
- 6-Phospho-D-gluconate + NADP+ → CO2 + NADPH + D-ribulose 5-phosphate(2-) in the cytosol. Phosphogluconate Dehydrogenase (EC 1.1.1.351, 1.1.1.44), encoded by 904750.3.237_18.peg.
- D-ribulose 5-phosphate(2-) ⇌ D-xylulose 5-phosphate(2-) in the cytosol. Ribulose 5-Phosphate 3-Epimerase (EC 5.1.3.1), encoded by SA21272_RS15695.
- alpha-D-Ribose 5-phosphate ⇌ D-ribulose 5-phosphate(2-) in the cytosol. Ribose-5-Phosphate Isomerase (EC 5.3.1.6), encoded by SA21272_RS14205.
- ATP + D-gluconate → 6-Phospho-D-gluconate + ADP + H+ in the cytosol. gluconokinase (EC 2.7.1.12), encoded by SA21272_RS06565.
- alpha-D-Ribose 1-phosphate ⇌ alpha-D-Ribose 5-phosphate in the cytosol. Phosphopentomutase (EC 5.4.2.-, 5.4.2.2, 5.4.2.7), encoded by SA21272_RS07985.
- ATP + alpha-D-Ribose 5-phosphate ⇌ AMP + H+ + 5-Phospho-alpha-D-ribose 1-diphosphate in the cytosol. Phosphoribosylpyrophosphate Synthetase (EC 2.7.6.1), encoded by SA21272_RS09615.
- ATP + D-ribose → ADP + H+ + alpha-D-Ribose 5-phosphate in the cytosol. Ribokinase (EC 2.7.1.15), encoded by SA21272_RS08595.
- ATP + D-ribulose → ADP + H+ + D-ribulose 5-phosphate(2-) in the cytosol. D-Ribulokinase (EC 2.7.1.47), encoded by SA21272_RS04620.
- ATP + L-Ribulose → ADP + H+ + L-Ribulose 5-phosphate in the cytosol. L-ribulokinase (L-ribulose) (EC 2.7.1.16), encoded by SA21272_RS04620.
- NAD+ + xylitol ⇌ H+ + NADH + D-xylulose in the cytosol. Xylitol Dehydrogenase (D-Xyulose-Forming) (EC 1.1.1.9), encoded by SA21272_RS08535 or SA21272_RS08515.